SRR9220072.asm1 (Gibbons-Lab/2021_microbiome_course_data): Amino Acid Metabolism
Organism: an organism or community that the file does not name
43 reactions and 24 genes.
The model file names no subsystems; reactions are grouped by the subsystem or pathway that their identifiers have in BiGG, VMH, KEGG or MetaCyc, so a group may be only a fragment of its pathway.

1. 2-Acetolactate methylmutase (2ACLMM)
   (S)-2-Acetolactate => 2-Oxo-3-hydroxyisovalerate  (cytosol)
   Genes: k141_20_90

2. (R)-2,3-Dihydroxy-3-methylbutanoate:NADP+ oxidoreductase (KARA4)
   (R)-2,3-Dihydroxy-3-methylbutanoate + NADP+ <=> 2-Oxo-3-hydroxyisovalerate + H+ + NADPH  (cytosol)
   Genes: k141_20_90

3. 2 methylbutanal dehydrogenase acid forming (2MBALDH)
   2 methylbutyraldehyde + H2O + NAD+ <=> 2 methyl butanoic acid + 2 H+ + NADH  (cytosol)

4. O3-Acetyl-L-serine acetate-lyase (adding hydrogen sulfide) (ACSERHS)
   O-Acetyl-L-serine + Reduced thioredoxin + Thiosulfate => Acetate + L-Cysteine + Sulfite + Oxidized thioredoxin + H+  (cytosol)
   Genes: k141_19_16

5. Aspartate transaminase (ASPTA4)
   2-Oxoglutarate + L-Cysteine => L-Glutamate + Mercaptopyruvate  (cytosol)
   Genes: k141_20_280

6. Acetyldiaminopimelate transaminase (ADPTA)
   2-Oxoglutarate + N6 Acetyl LL 2 6 diaminoheptanedioate + H+ <=> N Acetyl L 2 amino 6 oxopimelate + L-Glutamate  (cytosol)

7. Aminopeptidase (AMPEP5)
   Ala L glu L + H2O <=> L-Alanine + L-Glutamate  (cytosol)
   Genes: k141_11_115

8. L-alanine dehydrogenase (ALAD_L), EC 1.4.1.1
   L-Alanine + H2O + NAD+ => H+ + NADH + Ammonium + Pyruvate  (cytosol)
   Genes: k141_19_291

9. Aminopeptidase (AMPEP13)
   Ala L asp L + H2O <=> L-Alanine + L-Aspartate  (cytosol)
   Genes: k141_11_115

10. Aminopeptidase (AMPEP14)
   H2O + H+ + Met L ala L C8H16N2O3S <=> L-Alanine + L-Methionine  (cytosol)
   Genes: k141_11_115

11. Aminopeptidase (AMPEP10)
   Gly asp L + H2O <=> L-Aspartate + Glycine  (cytosol)
   Genes: k141_11_115

12. Argininosuccinate synthase, reversible (ARGSS2)
   L-Aspartate + ATP + L-Citrulline => AMP + N(omega)-(L-Arginino)succinate + Diphosphate + H+  (cytosol)
   Genes: k141_19_512

13. Aminopeptidase (AMPEP1)
   Gly asn L + H2O <=> L-Asparagine + Glycine  (cytosol)
   Genes: k141_11_115

14. Aminopeptidase (AMPEP8)
   Gly glu L + H2O <=> L-Glutamate + Glycine  (cytosol)
   Genes: k141_11_115

15. Ornithine transacetylase (ORNTAC), EC 2.3.1.35
   N2-Acetyl-L-ornithine + L-Glutamate <=> N-Acetyl-L-glutamate + Ornithine  (cytosol)
   Genes: k141_19_517

16. Ornithine carbamoyltransferase (OCBT_2)
   Carbamoyl phosphate + Ornithine <=> L-Citrulline + H+ + Phosphate  (cytosol)
   Genes: k141_19_514

17. Aminopeptidase (AMPEP11)
   Gly pro L C7H12N2O3 + H2O => Glycine + H+ + L-Proline  (cytosol)
   Genes: k141_11_115

18. Aminopeptidase (AMPEP15)
   H2O + Proline-histidine-glutamine tripeptide => L-Glutamate + L-Histidine + L-Proline  (cytosol)
   Genes: k141_11_115

19. Aminopeptidase (AMPEP18)
   H2O + Serine-glutamine-glycine tripeptide => L-Glutamate + Glycine + L-Serine  (cytosol)
   Genes: k141_11_115

20. Aspartate-semialdehyde dehydrogenase (ASAD_1)
   4-Phospho-L-aspartate + NADPH + H+ <=> L-Aspartate 4-semialdehyde + NADP+ + Phosphate  (cytosol)

21. Carbamoyl-phosphate synthase (glutamine-hydrolysing) (CBPS_1)
   2 ATP + L-Glutamine + H2O + Bicarbonate => 2 ADP + Carbamoyl phosphate + L-Glutamate + 2 H+ + Phosphate  (cytosol)
   Genes: k141_19_78 and k141_19_79

22. Chorismate synthase (CHORS_1)
   5-O-(1-Carboxyvinyl)-3-phosphoshikimate => Chorismate + Phosphate  (cytosol)
   Genes: k141_19_270

23. Cystathionine gamma-lyase (CYSGL)
   O-Acetyl-L-serine + L-Homocysteine => Acetate + L-Cystathionine + H+  (cytosol)
   Genes: k141_19_17

24. 3-dehydroquinate synthase (DHQS_2)
   2-Dehydro-3-deoxy-D-arabino-heptonate 7-phosphate => 3-Dehydroquinate + Phosphate  (cytosol)
   Genes: k141_19_271

25. Homoserine kinase (HSK_2)
   ATP + L-Homoserine => ADP + O-Phospho-L-homoserine + H+  (cytosol)
   Genes: k141_13_93

26. 3-isopropylmalate dehydrogenase (IPMD_1)
   3-Carboxy-2-hydroxy-4-methylpentanoate + NAD+ => (2S)-2-isopropyl-3-oxosuccinate + H+ + NADH  (cytosol)
   Genes: k141_16_53

27. (2S)-2-isopropyl-3-oxosuccinate decarboxylation (spontaneous) (IPMD2)
   (2S)-2-isopropyl-3-oxosuccinate + H+ => 4-Methyl-2-oxopentanoate + CO2  (cytosol)

28. LL-diaminopimelate aminotransferase (LDAPAT), EC 2.6.1.83
   LL-2,6-Diaminoheptanedioate + 2-Oxoglutarate => L-Glutamate + H2O + H+ + 2,3,4,5-Tetrahydrodipicolinate  (cytosol)
   Genes: k141_19_39

29. L-Histidinol NAD oxidoreductase (LHISO)
   L-Histidinol + NAD+ => H+ + L-Histidinal + NADH  (cytosol)
   Genes: k141_11_160

30. L-Histidinal NAD oxidoreductase (LHIST)
   H2O + L-Histidinal + NAD+ => 2 H+ + L-Histidine + NADH  (cytosol)
   Genes: k141_11_160

31. 5-methyltetrahydropteroyltriglutamate methyltransferase (MHPGLUT2)
   S-Adenosyl-L-homocysteine + H+ + 5 Methyltetrahydropteroyltri L glutamate C25H36N8O12 <=> S-Adenosyl-L-methionine + Tetrahydropteroyltri L glutamate C24H34N8O12  (cytosol)
   Genes: k141_19_328

32. Pyridoxal-5-phosphate synthase (PLPS)
   Glyceraldehyde 3-phosphate + L-Glutamine + Alpha-D-Ribose 5-phosphate => L-Glutamate + 3 H2O + H+ + Phosphate + Pyridoxal 5'-phosphate  (cytosol)
   Genes: k141_13_101 and k141_13_102

33. Pyridoxal-5-phosphate synthase (PLPS_1)
   Glyceraldehyde 3-phosphate + L-Glutamine + D-Ribulose 5-phosphate => L-Glutamate + 3 H2O + H+ + Phosphate + Pyridoxal 5'-phosphate  (cytosol)
   Genes: k141_13_101 and k141_13_102

34. Phosphoribosyl-ATP pyrophosphatase (PRATPP_1)
   H2O + 1-(5-Phosphoribosyl)-ATP => Diphosphate + 1-(5-Phosphoribosyl)-AMP + H+  (cytosol)
   Genes: k141_19_463

35. 2 oxobutanoyl coa phosphotransacetylation (PTAILE)
   2-Methylbutanoyl-CoA + Phosphate => 2 methylbutanoyl p + CoA  (cytosol)
   Genes: k141_19_252

36. 2 methylbutanoyl p acyl kinase (ACKILE)
   2 methylbutanoyl p + ADP => 2 methyl butanoic acid + ATP  (cytosol)
   Genes: k141_19_253

37. Isovaleryl coa phosphotransacetylation (PTALEU)
   Isovaleryl-CoA + Phosphate => CoA + Isovaleryl phosphate  (cytosol)
   Genes: k141_19_252

38. Isovaleryl p acyl kinase (ACKLEU)
   ADP + Isovaleryl phosphate => 3 methylbutanoic acid + ATP  (cytosol)
   Genes: k141_19_253

39. Isobutyryl phosphotransacetylase (PTAVAL)
   Isobutyryl-CoA + Phosphate => CoA + Isobutyryl phosphate  (cytosol)
   Genes: k141_19_252

40. Isobutyryl p acyl kinase (ACKVAL)
   ADP + Isobutyryl phosphate => 2 methylpropanoic acid + ATP  (cytosol)
   Genes: k141_19_253

41. 2 methylpropanoic acid transport H symport (2MPAt6)
   2 methylpropanoic acid [cytosol] + H+ [cytosol] <=> 2 methylpropanoic acid [extracellular space] + H+ [extracellular space]

42. Phospho-threonine phosphatase (PTHRP)
   H2O + L-Threonine O-3-phosphate <=> Phosphate + L-Threonine  (cytosol)
   Genes: k141_20_57

43. Phenylpyruvate oxidation chemical (PHPYROX)
   O2 + Phenylpyruvate => Benzaldehyde + H+ + Oxalate  (cytosol)

Genes: k141_20_90, k141_19_253, k141_19_16, k141_19_291, k141_11_115, k141_19_512, k141_20_280, k141_19_78, k141_19_79, k141_19_270, k141_19_17, k141_19_271, k141_13_93, k141_16_53, k141_19_39, k141_11_160, k141_19_328, k141_19_514, k141_19_517, k141_13_101, k141_13_102, k141_19_463, k141_19_252, k141_20_57